GCA_000010425.1 (dienerlab/2026_strain_course): pyrimidine deoxyribonucleotides de novo biosynthesis III
Organism: an organism or community that the file does not name
21 reactions and 7 genes.

- H2O + ATP -> Phosphate + H+ + ADP in the cytosol. ATP phosphohydrolase (protein-secreting) (EC 7.1.2.2), encoded by AP009256_1_1484 or AP009256_1_1642 or AP009256_1_199. KEGG R00086; MetaNetX MNXR96131.
- H2O + NAD -> 2 H+ + AMP + Nicotinamide ribonucleotide in the cytosol. NAD+ phosphohydrolase (EC 3.6.1.23, 3.6.1.9), encoded by AP009256_1_1045 or AP009256_1_1469. KEGG R00103; MetaNetX MNXR101861.
- ADP + 2'-Deoxy-5-hydroxymethylcytidine-5'-diphosphate <-> H+ + ATP + 5-Hydroxymethyldeoxycytidylate in the cytosol. ATP:5-hydroxymethyldeoxycytidylate phosphotransferase (EC 2.7.4.12, 2.7.4.13, 2.7.4.9), encoded by AP009256_1_171. KEGG R00140; MetaNetX MNXR106406.
- H2O + FAD -> 2 H+ + AMP + FMN in the cytosol. FAD nucleotidohydrolase (EC 3.6.1.23, 3.6.1.9), encoded by AP009256_1_1045 or AP009256_1_1469. KEGG R00160; MetaNetX MNXR99209.
- H2O + UDP-glucose -> 2 H+ + UMP + Glucose-1-phosphate in the cytosol. UDP-glucose glucophosphohydrolase (EC 3.6.1.23, 3.6.1.9), encoded by AP009256_1_1045 or AP009256_1_1469. MetaNetX MNXR105070.
- H2O + GTP -> PPi + 2 H+ + GMP in the cytosol. GTP diphosphohydrolase (diphosphate-forming) (EC 3.6.1.23, 3.6.1.9), encoded by AP009256_1_1045 or AP009256_1_1469. KEGG R00426; MetaNetX MNXR102052.
- H2O + 3-phosphoadenylylsulfate -> 2 H+ + Adenosine 3-5-bisphosphate + Sulfate in the cytosol. 3'-phosphoadenylyl-sulfate sulfohydrolase (EC 3.6.1.23, 3.6.1.9), encoded by AP009256_1_1045 or AP009256_1_1469. KEGG R00507; MetaNetX MNXR102378.
- H2O + UTP -> PPi + 2 H+ + UMP in the cytosol. Uridine triphosphate pyrophosphohydrolase (EC 3.6.1.23, 3.6.1.9), encoded by AP009256_1_1045 or AP009256_1_1469. KEGG R00662; MetaNetX MNXR102055.
- H2O + ITP -> PPi + 2 H+ + IMP in the cytosol. Inosine 5'-triphosphate pyrophosphohydrolase (EC 3.6.1.23, 3.6.1.9), encoded by AP009256_1_1045 or AP009256_1_1469. KEGG R00720; MetaNetX MNXR102056.
- H2O + dGTP -> PPi + 2 H+ + dGMP in the cytosol. 2'-Deoxyguanosine 5'-triphosphate diphosphohydrolase (EC 3.6.1.23, 3.6.1.9), encoded by AP009256_1_1045 or AP009256_1_1469. KEGG R01855; MetaNetX MNXR102049.
- H+ + ATP + dGMP <-> ADP + dGDP in the cytosol. ATP:(d)GMP phosphotransferase (EC 2.7.4.12, 2.7.4.13, 2.7.4.9), encoded by AP009256_1_171 or AP009256_1_558. KEGG R02090; MetaNetX MNXR97320.
- H+ + ATP + dTMP <-> ADP + dTDP in the cytosol. ATP:dTMP phosphotransferase (EC 2.7.4.12, 2.7.4.13, 2.7.4.9), encoded by AP009256_1_171. KEGG R02094; MetaNetX MNXR97804.
- H2O + dUTP -> PPi + 2 H+ + dUMP in the cytosol. dUTP nucleotidohydrolase (EC 3.6.1.23, 3.6.1.9), encoded by AP009256_1_1045 or AP009256_1_1469. KEGG R02100; MetaNetX MNXR97822.
- H+ + ATP + dUMP <-> ADP + dUDP in the cytosol. ATP:dUMP phosphotransferase (EC 2.7.4.12, 2.7.4.13, 2.7.4.9), encoded by AP009256_1_171. KEGG R02098; MetaNetX MNXR105160.
- H2O + XTP -> PPi + 2 H+ + XMP in the cytosol. XTP pyrophosphohydrolase (EC 3.6.1.23, 3.6.1.9), encoded by AP009256_1_1045 or AP009256_1_1469. KEGG R02720; MetaNetX MNXR102051.
- H2O + Deamido-NAD -> 2 H+ + AMP + Nicotinate ribonucleotide in the cytosol. Deamino-NAD+ nucleotidohydrolase (EC 3.6.1.23, 3.6.1.9), encoded by AP009256_1_1045 or AP009256_1_1469. KEGG R03004; MetaNetX MNXR97624.
- H2O + Dephospho-CoA -> 2 H+ + AMP + Phosphopantetheine in the cytosol. Dephospho-CoA nucleotidohydrolase (EC 3.6.1.23, 3.6.1.9), encoded by AP009256_1_1045 or AP009256_1_1469. KEGG R03036; MetaNetX MNXR97763.
- H2O + dITP -> PPi + 2 H+ + dIMP in the cytosol. 2'-Deoxyinosine-5'-triphosphate pyrophosphohydrolase (EC 3.6.1.23, 3.6.1.9), encoded by AP009256_1_1045 or AP009256_1_1469. KEGG R03531; MetaNetX MNXR102050.
- H2O + Dinucleotide -> 2 Mononucleotide in the cytosol. Dinucleotide nucleotidohydrolase (EC 3.6.1.23, 3.6.1.9), encoded by AP009256_1_1045 or AP009256_1_1469. KEGG R00056; MetaNetX MNXR106363.
- ATP + Deoxynucleoside phosphate <-> ADP + Deoxynucleoside diphosphate in the cytosol. ATP:deoxynucleoside-phosphate phosphotransferase (EC 2.7.4.12, 2.7.4.13, 2.7.4.9), encoded by AP009256_1_171.
- H2O + 6-Thioinosine-5'-triphosphate -> PPi + H+ + 6-Thioinosine 5'-monophosphate in the cytosol. inosine triphosphate pyrophosphatase (EC 3.6.1.23, 3.6.1.9), encoded by AP009256_1_1045 or AP009256_1_1469. KEGG R08243; MetaNetX MNXR111800.